De Novo Triacylglycerol Biosynthesis TG(15:0/22:0/18:1(11Z)) (SMP0151467)

Organism: Bos taurus
Category: Metabolite Pathway / Metabolic
Propagated by homology from SMP0017057

Summary:
A triglyceride (TG, triacylglycerol, TAG, or triacylglyceride) is an ester derived from glycerol and three fatty acids. Triglycerides are the main constituents of body fat in humans and other animals, as well as vegetable fat. They are also present in the blood to enable the bidirectional transference of adipose fat and blood glucose from the liver, and are a major component of human skin oils. (Wikipedia) De novo biosynthesis of triglycerides is also known as the phosphatidic acid pathway, and it is mainly associated with the liver and adipose tissue. All membrane-localized enzymes are coloured dark green in the image. First, dihydroxyacetone phosphate (or glycerone phosphate) from glycolysis is used by the cytosolic enzyme glycerol-3-phosphate dehydrogenase [NAD(+)] to synthesize sn-glycerol 3-phosphate. Second, the mitochondrial outer membrane enzyme glycerol-3-phosphate acyltransferase esterifies an acyl-group to the sn-1 position of sn-glycerol 3-phosphate to form 1-acyl-sn-glycerol 3-phosphate (lysophosphatidic acid or LPA). The next three steps are localized to the endoplasmic reticulum membrane. The enzyme 1-acyl-sn-glycerol-3-phosphate acyltransferase converts LPA into phosphatidic acid (1,2-diacyl-sn-glycerol 3-phosphate) by esterifying an acyl-group to the sn-2 position of the glycerol backbone. Next, magnesium-dependent phosphatidate phosphatase catalyzes the conversion of phosphatidic acid into diacylglycerol. Last, the enzyme diacylglycerol O-acyltransferase synthesizes triacylglycerol from diacylglycerol and a fatty acyl-CoA.

Proteins:
Glycerol-3-phosphate dehydrogenase [NAD(+)], cytoplasmic (GPD1, Q5EA88)

Metabolites:
cis-Vaccenoyl-CoA; Coenzyme A; DG(15:0/22:0/0:0); Dihydroxyacetone phosphate; Docosanoyl-CoA; Glycerol 3-phosphate; Hydrogen Ion; LysoPA(15:0/0:0); NAD; NADH; PA(15:0/22:0); Pentadecanoyl-CoA; Phosphate; TG(15:0/22:0/18:1(11Z)); Water

Reactions among these elements:
1. Dihydroxyacetone phosphate + NADH => Glycerol 3-phosphate + NAD; catalysed by Glycerol-3-phosphate dehydrogenase [NAD(+)], cytoplasmic (GPD1)
2. Pentadecanoyl-CoA + Glycerol 3-phosphate => Coenzyme A + LysoPA(15:0/0:0); catalysed by Glycerol-3-phosphate acyltransferase (GNPAT), glycerol-3-phosphate acyltransferase
3. LysoPA(15:0/0:0) + Docosanoyl-CoA => Coenzyme A + PA(15:0/22:0); catalysed by 1-Acyl-sn-glycerol-3-phosphate acyltransferase (AGPAT1)
4. PA(15:0/22:0) + Water => DG(15:0/22:0/0:0) + Phosphate; catalysed by Phosphatidate phosphatase
5. DG(15:0/22:0/0:0) + cis-Vaccenoyl-CoA => TG(15:0/22:0/18:1(11Z)) + Coenzyme A; catalysed by Diacylglycerol O-acyltransferase

References:
PMID 16305752, PMID 16276094, PMID 11860120, PMID 19393038, PMID 11827942, PMID 12077321